Glycine, serine and threonine metabolism in Riemerella anatipestifer RA-CH-2
Subsystem of Path2Models BMID000000142173, a genome-scale metabolic model of Riemerella anatipestifer RA-CH-2. It holds 19 reactions and 22 genes.
The model assigns no subsystems; reactions are grouped by the KEGG pathway of their KEGG reaction, so a group may be only a fragment of its pathway. Arrows are two-way because the pipeline did not curate directions.

reaction | equation | compartment | EC | gene rule | PMID
L-serine hydro-lyase (adding homocysteine; L-cystathionine-forming) | H2O + L-cystathionine dizwitterion <=> homocysteine zwitterion + L-serine | intracellular | 4.2.1.22 | G148_1149 | -
Trimethylaminoacetate:L-homosysteine S-methyltransferase | homocysteine zwitterion + betaine <=> N,N-dimethylglycine zwitterion + L-methionine zwitterion | intracellular | 2.1.1.5 | G148_1110 or G148_1801 or G148_1802 | -
5,10-Methylenetetrahydrofolate:glycine hydroxymethyltransferase | (6R)-5,10-methylenetetrahydrofolate + H2O + glycine <=> L-serine + (6S)-5,6,7,8-tetrahydrofolate | intracellular | 2.1.2.1 | G148_0860 or G148_1466 | -
L-serine ammonia-lyase | NH4(+) + pyruvate <=> L-serine | intracellular | 4.2.1.13, 4.3.1.15, 4.3.1.17, 4.3.1.19 | G148_1896 | -
CDP-diacylglycerol:L-serine 3-phosphatidyltransferase | H(+) + CMP + 3-sn-phosphatidyl-L-serine <=> a CDP-diacylglycerol + L-serine | intracellular | 2.7.8.8 | G148_1071 | -
L-serine hydro-lyase [adding 1-C-(indol-3-yl)glycerol 3-phosphate; L-tryptophan and glyceraldehyde-3-phosphate-forming] | H2O + D-glyceraldehyde 3-phosphate + L-tryptophan zwitterion <=> L-serine + (1S,2R)-1-C-(indol-3-yl)glycerol 3-phosphate(2-) | intracellular | 4.2.1.20 | G148_1393 or G148_1395 | -
L-serine hydro-lyase (adding hydrogen sulfide, L-cysteine-forming) | H2O + L-cysteine zwitterion <=> H(+) + L-serine + hydrogen sulfide | intracellular | 4.2.1.22, 4.4.1.1 | G148_1149 | -
L-Serine:glyoxylate aminotransferase | L-serine + glyoxylate <=> glycine + 3-hydroxypyruvate | intracellular | 2.6.1.45 | G148_0860 | -
Acetyl-CoA:glycine C-acetyltransferase | H(+) + CoA + L-2-amino-3-oxobutanoate <=> acetyl-CoA(4-) + glycine | intracellular | 2.3.1.29, 2.3.1.37 | G148_1121 or G148_1151 | -
glycine:lipoylprotein oxidoreductase (decarboxylating and acceptor-aminomethylating) | CO(2) + S(8)-aminomethyldihydrolipoylprotein <=> glycine + lipoylprotein | intracellular | 1.4.4.2 | G148_0913 | -
dihydrolipoylprotein:NAD+ oxidoreductase | H(+) + NADH(2-) + lipoylprotein <=> dihydrolipoylprotein + NAD(+) | intracellular | 1.8.1.4 | G148_0953 or G148_1144 | -
S-aminomethyldihydrolipoylprotein:(6S)-tetrahydrofolate aminomethyltransferase (ammonia-forming) | NH4(+) + dihydrolipoylprotein + (6R)-5,10-methylenetetrahydrofolate <=> (6S)-5,6,7,8-tetrahydrofolate + S(8)-aminomethyldihydrolipoylprotein | intracellular | 2.1.2.10 | G148_1466 or G148_0860 | -
3-Phospho-D-glycerate:NAD+ 2-oxidoreductase | H(+) + NADH(2-) + 3-phospho-hydroxypyruvate <=> 3-phospho-D-glycerate + NAD(+) | intracellular | 1.1.1.95 | G148_1479 or G148_2016 | -
2-Phospho-D-glycerate 2,3-phosphomutase | 3-phospho-D-glycerate <=> 2-phospho-D-glycerate | intracellular | 5.4.2.1, 5.4.2.4 | G148_1465 | -
L-Homoserine:NAD+ oxidoreductase | H(+) + NADH(2-) + L-aspartate 4-semialdehyde <=> L-homoserine zwitterion + NAD(+) | intracellular | 1.1.1.3 | G148_2012 | -
L-homoserine:NADP+ oxidoreductase | H(+) + L-aspartate 4-semialdehyde + NADPH <=> L-homoserine zwitterion + NADP(+) | intracellular | 1.1.1.3 | G148_2012 | -
L-Aspartate-4-semialdehyde:NADP+ oxidoreductase (phosphorylating) | H(+) + 4-phosphonato-L-aspartic acid(2-) + NADPH <=> L-aspartate 4-semialdehyde + NADP(+) + phosphate | intracellular | 1.2.1.11 | G148_0540 | -
ATP:L-aspartate 4-phosphotransferase | ATP + L-aspartate(1-) <=> 4-phosphonato-L-aspartic acid(2-) + ADP | intracellular | 2.7.2.4 | G148_1000 or G148_2012 | -
3-Phosphoserine:2-oxoglutarate aminotransferase | 2-oxoglutarate + O-phospho-L-serine <=> 3-phospho-hydroxypyruvate + L-glutamate | intracellular | 2.6.1.52 | G148_1478 | -

Genes: G148_1465, G148_1479, G148_2016, G148_1149, G148_1000, G148_2012, G148_1478, G148_0860, G148_1466, G148_1121, G148_1151, G148_0540, G148_1896, G148_0913, G148_0953, G148_1144, G148_1071, G148_1393, G148_1395, G148_1110, G148_1801, G148_1802